Cecum.out.p_ctg.gfa.seq.fa.len.linear.fa.bin.852 (ParkinsonLab/ChickenGIT_modeling): EXC-STARCH-N27
Organism: an organism or community that the file does not name
10 reactions and 12 genes.

1. ATP phosphohydrolase (protein-secreting), EC 7.1.2.2, 3.6.3.14
   H2O + ATP => ADP + Phosphate + H+  (cytosol)
   Genes: (sequence_2_272989_274431 and sequence_2_275389_276771) or sequence_2_383172_383762 or sequence_2_597369_595606 or sequence_3_84437_83724 or sequence_3_90634_92346 or sequence_5_17163_18941 or sequence_9_80205_78724

2. alpha-amylase, EC 3.2.1.1
   Starch <=> Dextrin  (cytosol)
   Genes: sequence_2_431527_429959

3. Pullulanase (exo, acting on n27-Starch with 3 alpha1-4 bonds), EC 3.2.1.41, 3.2.1.69
   3 H2O + starch (n=27, 3xalpha1-6, 23xalpha1-4)-e0 => 2 Amylotriose + Maltotridecaose-e0 + Maltooctaose-e0  (extracellular space)
   Genes: sequence_2_437344_435572

4. ATP phosphohydrolase (disaccharide-importing), EC 7.5.2.1, 3.6.3.19
   H2O [cytosol] + ATP [cytosol] + Amylotriose [extracellular space] => ADP [cytosol] + Phosphate [cytosol] + H+ [cytosol] + Amylotriose [cytosol]
   Genes: sequence_7_151802_152905

5. alpha or beta glcosidase (acting on maltooctaose), EC 3.2.1.1
   3 H2O + Maltooctaose-e0 => 4 Maltose  (extracellular space)
   Genes: sequence_2_431527_429959

6. Maltose-ABC transport, EC 3.6.3.18, 3.6.3.19, 3.A.1.1.-
   H2O [cytosol] + ATP [cytosol] + Maltose [extracellular space] => Maltose [cytosol] + ADP [cytosol] + Phosphate [cytosol] + H+ [cytosol]
   Genes: sequence_7_151886_152908

7. alpha or beta glcosidase (acting on maltotridecaose), EC 3.2.1.1
   Maltotridecaose-e0 + 6 H2O => D-Glucose + 6 Maltose  (extracellular space)
   Genes: sequence_2_431527_429959

8. Pullulanase (exo, acting on n19-Starch with 3 alpha1-4 bonds), EC 3.2.1.41, 3.2.1.69
   3 H2O + starch (n=19, 3xalpha1-6, 15xalpha1-4)-e0 => 2 D-Glucose + Maltohexaose-e0 + Maltoundecaose-e0  (extracellular space)
   Genes: sequence_2_437344_435572

9. alpha or beta glcosidase (acting on maltoundecaose), EC 3.2.1.1
   5 H2O + Maltoundecaose-e0 => D-Glucose + 5 Maltose  (extracellular space)
   Genes: sequence_2_431527_429959

10. alpha or beta glcosidase (acting on maltohexose), EC 3.2.1.1
   2 H2O + Maltohexaose-e0 => 3 Maltose  (extracellular space)
   Genes: sequence_2_431527_429959